One subsystem of metaCycRxns (SysBioChalmers/RAVEN), a genome-scale metabolic model of an organism or community that the file does not name: 4 reactions.

- ATP + CoA + Long-Chain-Fatty-Acids => AMP + Long-Chain-Acyl-CoAs + PPi. Palmitate:CoA ligase (AMP-forming) (EC 6.2.1.3), no gene assigned.
- Long-Chain-Acyl-CoAs + NADH + H+ => CoA + Long-Chain-Aldehydes + NAD. long-chain acyl-CoA reductase, no gene assigned. PMID 1898004.
- Long-Chain-Aldehydes + NADH + H+ => Long-Chain-Primary-Alcohols + NAD. RXN-13293, no gene assigned. PMID 1898004.
- Long-Chain-Acyl-CoAs + Long-Chain-Primary-Alcohols => CoA + LC-alcohol-LC-acyl-ester. acyl-CoA:long-chain-alcohol O-acyltransferase (EC 2.3.1.75), no gene assigned.

Subsystem: wax esters biosynthesis II